# Metabolic pathways - Actinobacillus arthritidis (part 1 of 5)
KEGG pathway aart01100
Organism: Actinobacillus arthritidis (Prokaryotes > Bacteria > other Gammaproteobacteria > Actinobacillus)
Projected from a reference pathway through KEGG orthologs, so not all of it need apply to this organism.
Class: Pathway map

Tetrahydrofolate biosynthesis, GTP => THF (module M00126, complete in this genome)
(1) GTP <=> Formamidopyrimidine nucleoside triphosphate. GTP + H2O <=> Formamidopyrimidine nucleoside triphosphate (R00428, EC 3.5.4.16). Catalysed by GTP cyclohydrolase IA: folE (NYR89_02600).
(2) Formamidopyrimidine nucleoside triphosphate <=> 2,5-Diaminopyrimidine nucleoside triphosphate. Formamidopyrimidine nucleoside triphosphate + H2O <=> 2,5-Diaminopyrimidine nucleoside triphosphate + Formate (R05046, EC 3.5.4.16). Catalysed by GTP cyclohydrolase IA: folE.
(3) 2,5-Diaminopyrimidine nucleoside triphosphate <=> 2,5-Diamino-6-(5'-triphosphoryl-3',4'-trihydroxy-2'-oxopentyl)-amino-4-oxopyrimidine (R05048, EC 3.5.4.16). Catalysed by GTP cyclohydrolase IA: folE.
(4) 2,5-Diamino-6-(5'-triphosphoryl-3',4'-trihydroxy-2'-oxopentyl)-amino-4-oxopyrimidine <=> 7,8-Dihydroneopterin 3'-triphosphate. 7,8-Dihydroneopterin 3'-triphosphate + H2O <=> 2,5-Diamino-6-(5'-triphosphoryl-3',4'-trihydroxy-2'-oxopentyl)-amino-4-oxopyrimidine (R04639, EC 3.5.4.16). Catalysed by GTP cyclohydrolase IA: folE.
(5) 7,8-Dihydroneopterin 3'-triphosphate <=> Dihydroneopterin phosphate. 7,8-Dihydroneopterin 3'-triphosphate + H2O <=> Dihydroneopterin phosphate + Diphosphate (R04638, EC 3.6.1.67). Catalysed by dihydroneopterin triphosphate diphosphatase: nudB (NYR89_00920).
(6) Dihydroneopterin phosphate <=> 7,8-Dihydroneopterin. Reaction R04621. No gene is listed for this step.
  Alternative to steps 5-6: 7,8-Dihydroneopterin 3'-triphosphate <=> 7,8-Dihydroneopterin. 7,8-Dihydroneopterin 3'-triphosphate + 3 H2O <=> 7,8-Dihydroneopterin + 3 Orthophosphate (R04620, EC 3.1.3.1). Catalysed by alkaline phosphatase: NYR89_03280.
(7) 7,8-Dihydroneopterin <=> 6-(Hydroxymethyl)-7,8-dihydropterin. 7,8-Dihydroneopterin <=> Glycolaldehyde + 6-(Hydroxymethyl)-7,8-dihydropterin (R03504, EC 4.1.2.25). Catalysed by 7,8-dihydroneopterin aldolase/epimerase/oxygenase: folB (NYR89_00115).
(8) 6-(Hydroxymethyl)-7,8-dihydropterin <=> 6-Hydroxymethyl-7,8-dihydropterin diphosphate. ATP + 6-(Hydroxymethyl)-7,8-dihydropterin <=> AMP + 6-Hydroxymethyl-7,8-dihydropterin diphosphate (R03503, EC 2.7.6.3). Catalysed by 2-amino-4-hydroxy-6-hydroxymethyldihydropteridine diphosphokinase: folK (NYR89_00950).
(9) From the product of step 7: 6-(Hydroxymethyl)-7,8-dihydropterin <=> Dihydropteroate. 6-(Hydroxymethyl)-7,8-dihydropterin + 4-Aminobenzoate <=> Dihydropteroate + H2O (R03066, EC 2.5.1.15). Catalysed by dihydropteroate synthase: folP (NYR89_07505).
(10) From the product of step 8: 6-Hydroxymethyl-7,8-dihydropterin diphosphate <=> Dihydropteroate. 6-Hydroxymethyl-7,8-dihydropterin diphosphate + 4-Aminobenzoate <=> Diphosphate + Dihydropteroate (R03067, EC 2.5.1.15). Catalysed by dihydropteroate synthase: folP.
(11) Dihydropteroate <=> Dihydrofolate. ATP + Dihydropteroate + L-Glutamate <=> ADP + Orthophosphate + Dihydrofolate (R02237, EC 6.3.2.12, 6.3.2.17). Catalysed by dihydrofolate synthase / folylpolyglutamate synthase: folC (NYR89_03490).
(12) Dihydrofolate <=> Tetrahydrofolate. Tetrahydrofolate + NAD+ <=> Dihydrofolate + NADH + H+ (R00936, EC 1.5.1.3). Catalysed by dihydrofolate reductase: folA (NYR89_02685). Alternatively: Tetrahydrofolate + NADP+ <=> Dihydrofolate + NADPH + H+ (R00939, EC 1.5.1.3). Catalysed by dihydrofolate reductase: folA.

Deoxyribonucleotide biosynthesis, ADP/GDP/CDP/UDP => dATP/dGTP/dCTP/dUTP (module M00053, complete in this genome)
(1) ADP <=> dADP. dADP + Thioredoxin disulfide + H2O <=> Thioredoxin + ADP (R02017, EC 1.17.4.1). Catalysed by ribonucleoside-diphosphate reductase alpha chain: NYR89_00565; ribonucleoside-diphosphate reductase beta chain: NYR89_00560, nrdB (NYR89_05280).
(2) dADP <=> dATP. ATP + dADP <=> ADP + dATP (R01137, EC 2.7.4.6). Catalysed by nucleoside-diphosphate kinase: ndk (NYR89_02330).
(3) New starting compound: GDP <=> dGDP. dGDP + Thioredoxin disulfide + H2O <=> GDP + Thioredoxin (R02019, EC 1.17.4.1). Catalysed by ribonucleoside-diphosphate reductase alpha chain: NYR89_00565; ribonucleoside-diphosphate reductase beta chain: NYR89_00560, nrdB.
(4) dGDP <=> dGTP. ATP + dGDP <=> ADP + dGTP (R01857, EC 2.7.4.6). Catalysed by nucleoside-diphosphate kinase: ndk.
(5) New starting compound: CDP <=> dCDP. dCDP + Thioredoxin disulfide + H2O <=> Thioredoxin + CDP (R02024, EC 1.17.4.1). Catalysed by ribonucleoside-diphosphate reductase alpha chain: NYR89_00565; ribonucleoside-diphosphate reductase beta chain: NYR89_00560, nrdB.
(6) dCDP <=> dCTP. ATP + dCDP <=> ADP + dCTP (R02326, EC 2.7.4.6). Catalysed by nucleoside-diphosphate kinase: ndk.
(7) New starting compound: UDP <=> dUDP. dUDP + Thioredoxin disulfide + H2O <=> Thioredoxin + UDP (R02018, EC 1.17.4.1). Catalysed by ribonucleoside-diphosphate reductase alpha chain: NYR89_00565; ribonucleoside-diphosphate reductase beta chain: NYR89_00560, nrdB.
(8) dUDP <=> dUTP. ATP + dUDP <=> ADP + dUTP (R02331, EC 2.7.4.6). Catalysed by nucleoside-diphosphate kinase: ndk.

Pyrimidine deoxyribonucleotide biosynthesis, UDP => dTTP (module M00938, complete in this genome)
(1) UDP <=> dUDP. Reaction R02018 (NYR89_00565, NYR89_00560, nrdB), as in step 7 of module M00053.
(2) dUDP <=> dUTP. Reaction R02331 (ndk), as in step 8 of module M00053.
(3) dUTP <=> dUMP. dUTP + H2O <=> dUMP + Diphosphate (R02100, EC 3.6.1.23). Catalysed by dUTP diphosphatase: dut (NYR89_07315).
(4) dUMP <=> dTMP. dUMP + 5,10-Methylenetetrahydrofolate <=> Dihydrofolate + dTMP (R02101, EC 2.1.1.45). Catalysed by thymidylate synthase: NYR89_06360.
(5) dTMP <=> dTDP. ATP + dTMP <=> ADP + dTDP (R02094, EC 2.7.4.9). Catalysed by dTMP kinase: tmk (NYR89_08120).
(6) dTDP <=> dTTP. ATP + dTDP <=> ADP + dTTP (R02093, EC 2.7.4.6). Catalysed by nucleoside-diphosphate kinase: ndk.

Pyrimidine ribonucleotide biosynthesis, UMP => UDP/UTP,CDP/CTP (module M00052, complete in this genome)
(1) UMP <=> UDP. ATP + UMP <=> ADP + UDP (R00158, EC 2.7.4.22). Catalysed by uridylate kinase: pyrH (NYR89_03055).
(2) UDP <=> UTP. ATP + UDP <=> ADP + UTP (R00156, EC 2.7.4.6). Catalysed by nucleoside-diphosphate kinase: ndk.
(3) UTP <=> CTP. ATP + UTP + Ammonia <=> ADP + Orthophosphate + CTP (R00571, EC 6.3.4.2). Catalysed by CTP synthase: pyrG (NYR89_00505). Alternatively: ATP + UTP + L-Glutamine + H2O <=> ADP + Orthophosphate + CTP + L-Glutamate (R00573, EC 6.3.4.2). Catalysed by CTP synthase: pyrG.
(4) CTP <=> CDP. ATP + CDP <=> ADP + CTP (R00570, EC 2.7.4.6). Catalysed by nucleoside-diphosphate kinase: ndk.

ADP-LDmanHep biosynthesis, sedoheptulose-7P => ADP-LDmanHep (module M00064, complete in this genome)
(1) Sedoheptulose 7-phosphate <=> D-glycero-beta-D-manno-Heptose 7-phosphate (R05645, EC 5.3.1.28). Catalysed by D-sedoheptulose 7-phosphate isomerase: lpcA (NYR89_02915).
(2) D-glycero-beta-D-manno-Heptose 7-phosphate <=> D-glycero-beta-D-manno-Heptose 1,7-bisphosphate. ATP + D-glycero-beta-D-manno-Heptose 7-phosphate <=> ADP + D-glycero-beta-D-manno-Heptose 1,7-bisphosphate (R05646, EC 2.7.1.167). Catalysed by D-beta-D-heptose 7-phosphate kinase / D-beta-D-heptose 1-phosphate adenosyltransferase: hldE (NYR89_04840).
(3) D-glycero-beta-D-manno-Heptose 1,7-bisphosphate <=> D-glycero-beta-D-manno-Heptose 1-phosphate. D-glycero-beta-D-manno-Heptose 1,7-bisphosphate + H2O <=> D-glycero-beta-D-manno-Heptose 1-phosphate + Orthophosphate (R05647, EC 3.1.3.82). Catalysed by D-glycero-D-manno-heptose 1,7-bisphosphate phosphatase: gmhB (NYR89_04600).
(4) D-glycero-beta-D-manno-Heptose 1-phosphate <=> ADP-D-glycero-beta-D-manno-heptose. ATP + D-glycero-beta-D-manno-Heptose 1-phosphate <=> Diphosphate + ADP-D-glycero-beta-D-manno-heptose (R05644, EC 2.7.7.70). Catalysed by D-beta-D-heptose 7-phosphate kinase / D-beta-D-heptose 1-phosphate adenosyltransferase: hldE.
(5) ADP-D-glycero-beta-D-manno-heptose <=> ADP-L-glycero-beta-D-manno-heptose (R05176, EC 5.1.3.20). Catalysed by ADP-L-glycero-D-manno-heptose 6-epimerase: rfaD (NYR89_08715).

Pentose phosphate pathway, oxidative phase, glucose-6P => ribulose-5P (module M00006, complete in this genome)
(1) beta-D-Glucose 6-phosphate <=> D-Glucono-1,5-lactone 6-phosphate. beta-D-Glucose 6-phosphate + NADP+ <=> D-Glucono-1,5-lactone 6-phosphate + NADPH + H+ (R02736, EC 1.1.1.363, 1.1.1.49). Catalysed by glucose-6-phosphate 1-dehydrogenase: zwf (NYR89_00190). Alternatively: beta-D-Glucose 6-phosphate + NAD+ <=> D-Glucono-1,5-lactone 6-phosphate + NADH + H+ (R10907, EC 1.1.1.363). Catalysed by glucose-6-phosphate 1-dehydrogenase: zwf.
(2) D-Glucono-1,5-lactone 6-phosphate <=> 6-Phospho-D-gluconate. D-Glucono-1,5-lactone 6-phosphate + H2O <=> 6-Phospho-D-gluconate (R02035, EC 3.1.1.31). Catalysed by 6-phosphogluconolactonase: pgl (NYR89_00195).
(3) 6-Phospho-D-gluconate <=> D-Ribulose 5-phosphate. 6-Phospho-D-gluconate + NADP+ <=> D-Ribulose 5-phosphate + CO2 + NADPH + H+ (R01528, EC 1.1.1.44). Catalysed by 6-phosphogluconate dehydrogenase: gnd (NYR89_00220). Alternatively: 6-Phospho-D-gluconate + NAD+ <=> D-Ribulose 5-phosphate + CO2 + NADH + H+ (R10221, EC 1.1.1.343). Catalysed by 6-phosphogluconate dehydrogenase: gnd.

CMP-KDO biosynthesis, ribulose-5P => CMP-KDO (module M00063, complete in this genome)
(1) D-Ribulose 5-phosphate <=> D-Arabinose 5-phosphate. D-Arabinose 5-phosphate <=> D-Ribulose 5-phosphate (R01530, EC 5.3.1.13). Catalysed by arabinose-5-phosphate isomerase: NYR89_00740, NYR89_04915, NYR89_09240.
(2) D-Arabinose 5-phosphate <=> 3-Deoxy-D-manno-octulosonate 8-phosphate. 3-Deoxy-D-manno-octulosonate 8-phosphate + Orthophosphate <=> Phosphoenolpyruvate + D-Arabinose 5-phosphate + H2O (R03254, EC 2.5.1.55). Catalysed by 2-dehydro-3-deoxyphosphooctonate aldolase (KDO 8-P synthase): kdsA (NYR89_09230), kdsA (NYR89_10880).
(3) 3-Deoxy-D-manno-octulosonate 8-phosphate <=> 3-Deoxy-D-manno-octulosonate. 3-Deoxy-D-manno-octulosonate 8-phosphate + H2O <=> 3-Deoxy-D-manno-octulosonate + Orthophosphate (R03350, EC 3.1.3.45). Catalysed by 3-deoxy-D-manno-octulosonate 8-phosphate phosphatase (KDO 8-P phosphatase): NYR89_07010.
(4) 3-Deoxy-D-manno-octulosonate <=> CMP-3-deoxy-D-manno-octulosonate. CTP + 3-Deoxy-D-manno-octulosonate <=> Diphosphate + CMP-3-deoxy-D-manno-octulosonate (R03351, EC 2.7.7.38). Catalysed by 3-deoxy-manno-octulosonate cytidylyltransferase (CMP-KDO synthetase): kdsB (NYR89_06595), kdsB (NYR89_09235).

C1-unit interconversion, prokaryotes (module M00140, complete in this genome)
(1) Tetrahydrofolate <=> 5,10-Methylenetetrahydrofolate. 5,10-Methylenetetrahydrofolate + Glycine + H2O <=> Tetrahydrofolate + L-Serine (R00945, EC 2.1.2.1). Catalysed by glycine hydroxymethyltransferase: NYR89_01860.
(2) 5,10-Methylenetetrahydrofolate <=> 5,10-Methenyltetrahydrofolate. 5,10-Methylenetetrahydrofolate + NADP+ <=> 5,10-Methenyltetrahydrofolate + NADPH (R01220, EC 1.5.1.5). Catalysed by methylenetetrahydrofolate dehydrogenase (NADP+) / methenyltetrahydrofolate cyclohydrolase: folD (NYR89_04945).
(3) 5,10-Methenyltetrahydrofolate <=> 10-Formyltetrahydrofolate. 5,10-Methenyltetrahydrofolate + H2O <=> 10-Formyltetrahydrofolate + H+ (R01655, EC 3.5.4.9). Catalysed by methylenetetrahydrofolate dehydrogenase (NADP+) / methenyltetrahydrofolate cyclohydrolase: folD.
(4) 10-Formyltetrahydrofolate <=> Tetrahydrofolate. Tetrahydrofolate + Formate + ATP <=> ADP + Orthophosphate + 10-Formyltetrahydrofolate (R00943, EC 6.3.4.3). Catalysed by formate--tetrahydrofolate ligase: NYR89_04385.

Galactose degradation, Leloir pathway, galactose => alpha-D-glucose-1P (module M00632, complete in this genome)
(1) D-Galactose <=> alpha-D-Galactose (R10619, EC 5.1.3.3). Catalysed by aldose 1-epimerase: NYR89_05310.
(2) alpha-D-Galactose <=> alpha-D-Galactose 1-phosphate. ATP + alpha-D-Galactose <=> ADP + alpha-D-Galactose 1-phosphate (R01092, EC 2.7.1.6). Catalysed by galactokinase: galK (NYR89_05305).
(3) alpha-D-Galactose 1-phosphate + UDP-glucose <=> UDP-alpha-D-galactose + D-Glucose 1-phosphate. UDP-glucose + alpha-D-Galactose 1-phosphate <=> D-Glucose 1-phosphate + UDP-alpha-D-galactose (R00955, EC 2.7.7.12). Catalysed by UDPglucose--hexose-1-phosphate uridylyltransferase: galT (NYR89_05300).
(4) UDP-alpha-D-galactose <=> UDP-glucose. UDP-glucose <=> UDP-alpha-D-galactose (R00291, EC 5.1.3.2). Catalysed by UDP-glucose 4-epimerase: galE (NYR89_00240).

Glycogen biosynthesis, glucose-1P => glycogen/starch (module M00854, complete in this genome)
(1) D-Glucose 1-phosphate <=> UDP-glucose. UTP + D-Glucose 1-phosphate <=> Diphosphate + UDP-glucose (R00289, EC 2.7.7.9). Catalysed by UTP--glucose-1-phosphate uridylyltransferase: galU (NYR89_03565).
(2) UDP-glucose <=> Amylose. Reaction R00292. No gene is listed for this step.
(3) From the substrate of step 1: D-Glucose 1-phosphate <=> ADP-glucose. ATP + D-Glucose 1-phosphate <=> Diphosphate + ADP-glucose (R00948, EC 2.7.7.27). Catalysed by glucose-1-phosphate adenylyltransferase: glgC (NYR89_02315).
(4) ADP-glucose <=> Amylose. ADP-glucose + Amylose <=> ADP + Amylose (R02421, EC 2.4.1.21). Catalysed by starch synthase: glgA (NYR89_02320).
(5) Amylose <=> Starch (R02110, EC 2.4.1.18). Catalysed by 1,4-alpha-glucan branching enzyme: glgB (NYR89_02305).

Thiamine salvage pathway, HMP/HET => TMP (module M00899, complete in this genome)
(1) 5-(2-Hydroxyethyl)-4-methylthiazole <=> 4-Methyl-5-(2-phosphooxyethyl)thiazole. ATP + 5-(2-Hydroxyethyl)-4-methylthiazole <=> ADP + 4-Methyl-5-(2-phosphooxyethyl)thiazole (R04448, EC 2.7.1.50). Catalysed by hydroxyethylthiazole kinase: thiM (NYR89_04250).
(2) New starting compound: 4-Amino-5-hydroxymethyl-2-methylpyrimidine <=> 4-Amino-2-methyl-5-(phosphooxymethyl)pyrimidine. ATP + 4-Amino-5-hydroxymethyl-2-methylpyrimidine <=> ADP + 4-Amino-2-methyl-5-(phosphooxymethyl)pyrimidine (R03471, EC 2.7.1.49). Catalysed by hydroxymethylpyrimidine/phosphomethylpyrimidine kinase: thiD (NYR89_04245).
(3) 4-Amino-2-methyl-5-(phosphooxymethyl)pyrimidine <=> 4-Amino-5-hydroxymethyl-2-methylpyrimidine diphosphate. ATP + 4-Amino-2-methyl-5-(phosphooxymethyl)pyrimidine <=> ADP + 4-Amino-5-hydroxymethyl-2-methylpyrimidine diphosphate (R04509, EC 2.7.4.7). Catalysed by hydroxymethylpyrimidine/phosphomethylpyrimidine kinase: thiD.
(4) 4-Amino-5-hydroxymethyl-2-methylpyrimidine diphosphate + 4-Methyl-5-(2-phosphooxyethyl)thiazole <=> Thiamin monophosphate. 4-Amino-5-hydroxymethyl-2-methylpyrimidine diphosphate + 4-Methyl-5-(2-phosphooxyethyl)thiazole <=> Diphosphate + Thiamin monophosphate (R03223, EC 2.5.1.3). Catalysed by thiamine-phosphate pyrophosphorylase: thiE (NYR89_04240).

CMP-Neu5Ac biosynthesis, bacteria, UDP-GlcNAc => CMP-Neu5Ac (module M00922, complete in this genome)
(1) UDP-N-acetyl-alpha-D-glucosamine <=> N-Acetyl-D-mannosamine. UDP-N-acetyl-alpha-D-glucosamine + H2O <=> N-Acetyl-D-mannosamine + UDP (R00414, EC 3.2.1.183). Catalysed by UDP-N-acetylglucosamine 2-epimerase (hydrolysing): neuC (NYR89_08590).
(2) N-Acetyl-D-mannosamine <=> N-Acetylneuraminate. N-Acetylneuraminate + Orthophosphate <=> N-Acetyl-D-mannosamine + Phosphoenolpyruvate + H2O (R01804, EC 2.5.1.56). Catalysed by N-acetylneuraminate synthase: neuB (NYR89_08600).
(3) N-Acetylneuraminate <=> CMP-N-acetylneuraminate. CTP + N-Acetylneuraminate <=> Diphosphate + CMP-N-acetylneuraminate (R01117, EC 2.7.7.43). Catalysed by N-acylneuraminate cytidylyltransferase: NYR89_08595.

CAM (Crassulacean acid metabolism), dark (module M00168, complete in this genome)
(1) Phosphoenolpyruvate + CO2 <=> Oxaloacetate. Orthophosphate + Oxaloacetate <=> H2O + Phosphoenolpyruvate + CO2 (R00345, EC 4.1.1.31). Catalysed by phosphoenolpyruvate carboxylase: ppc (NYR89_02265).
(2) Oxaloacetate <=> (S)-Malate. (S)-Malate + NAD+ <=> Oxaloacetate + NADH + H+ (R00342, EC 1.1.1.37). Catalysed by malate dehydrogenase: mdh (NYR89_00260).

UDP-ManNAcA biosynthesis, UDP-GlcNAc => UDP-ManNAcA (module M01014, complete in this genome)
(1) UDP-N-acetyl-alpha-D-glucosamine <=> UDP-N-acetyl-D-mannosamine (R00420, EC 5.1.3.14). Catalysed by UDP-N-acetylglucosamine 2-epimerase (non-hydrolysing): wecB (NYR89_09450).
(2) UDP-N-acetyl-D-mannosamine <=> UDP-N-acetyl-D-mannosaminouronate. UDP-N-acetyl-D-mannosamine + 2 NAD+ + H2O <=> UDP-N-acetyl-D-mannosaminouronate + 2 NADH + 2 H+ (R03317, EC 1.1.1.336). Catalysed by UDP-N-acetyl-D-mannosaminuronic acid dehydrogenase: wecC (NYR89_09455).

KDO2-lipid A biosynthesis, Raetz pathway, LpxL-LpxM type (module M00060, partly present)
(1) UDP-N-acetyl-alpha-D-glucosamine <=> UDP-3-O-(3-hydroxytetradecanoyl)-N-acetylglucosamine. (3R)-3-Hydroxytetradecanoyl-[acyl-carrier protein] + UDP-N-acetyl-alpha-D-glucosamine <=> Acyl-carrier protein + UDP-3-O-(3-hydroxytetradecanoyl)-N-acetylglucosamine (R04567, EC 2.3.1.129). Catalysed by UDP-N-acetylglucosamine acyltransferase: lpxA (NYR89_04815).
(2) UDP-3-O-(3-hydroxytetradecanoyl)-N-acetylglucosamine <=> UDP-3-O-(3-hydroxytetradecanoyl)-D-glucosamine. UDP-3-O-(3-hydroxytetradecanoyl)-N-acetylglucosamine + H2O <=> UDP-3-O-(3-hydroxytetradecanoyl)-D-glucosamine + Acetate (R04587, EC 3.5.1.108). Catalysed by UDP-3-O-[3-hydroxymyristoyl] N-acetylglucosamine deacetylase: lpxC (NYR89_06840).
(3) UDP-3-O-(3-hydroxytetradecanoyl)-D-glucosamine <=> UDP-2,3-bis(3-hydroxytetradecanoyl)glucosamine. UDP-3-O-(3-hydroxytetradecanoyl)-D-glucosamine + (3R)-3-Hydroxytetradecanoyl-[acyl-carrier protein] <=> UDP-2,3-bis(3-hydroxytetradecanoyl)glucosamine + Acyl-carrier protein (R04550, EC 2.3.1.191). Catalysed by UDP-3-O-[3-hydroxymyristoyl] glucosamine N-acyltransferase: lpxD (NYR89_04805).
(4) UDP-2,3-bis(3-hydroxytetradecanoyl)glucosamine <=> Lipid X. UDP-2,3-bis(3-hydroxytetradecanoyl)glucosamine + H2O <=> UMP + Lipid X (R04549, EC 3.6.1.54). Catalysed by UDP-2,3-diacylglucosamine hydrolase: lpxH (NYR89_08145).
(5) UDP-2,3-bis(3-hydroxytetradecanoyl)glucosamine + Lipid X <=> Lipid A disaccharide. UDP-2,3-bis(3-hydroxytetradecanoyl)glucosamine + Lipid X <=> UDP + Lipid A disaccharide (R04606, EC 2.4.1.182). Catalysed by lipid-A-disaccharide synthase: lpxB (NYR89_00035).
(6) Lipid A disaccharide <=> 2,3,2'3'-Tetrakis(3-hydroxytetradecanoyl)-D-glucosaminyl-1,6-beta-D-glucosamine 1,4'-bisphosphate. Reaction R04657. No gene is listed for this step.
(7) 2,3,2'3'-Tetrakis(3-hydroxytetradecanoyl)-D-glucosaminyl-1,6-beta-D-glucosamine 1,4'-bisphosphate <=> 3-Deoxy-D-manno-octulosonyl-lipid IV(A). 2,3,2'3'-Tetrakis(3-hydroxytetradecanoyl)-D-glucosaminyl-1,6-beta-D-glucosamine 1,4'-bisphosphate + CMP-3-deoxy-D-manno-octulosonate <=> 3-Deoxy-D-manno-octulosonyl-lipid IV(A) + CMP (R04658, EC 2.4.99.12). Catalysed by 3-deoxy-D-manno-octulosonic-acid transferase: waaA (NYR89_01455).
(8) 3-Deoxy-D-manno-octulosonyl-lipid IV(A) <=> KDO2-lipid IVA. 3-Deoxy-D-manno-octulosonyl-lipid IV(A) + CMP-3-deoxy-D-manno-octulosonate <=> KDO2-lipid IVA + CMP (R05074, EC 2.4.99.13). Catalysed by 3-deoxy-D-manno-octulosonic-acid transferase: waaA.
(9) KDO2-lipid IVA <=> Lauroyl-KDO2-lipid IV(A). Dodecanoyl-[acyl-carrier protein] + KDO2-lipid IVA <=> Lauroyl-KDO2-lipid IV(A) + Acyl-carrier protein (R05146, EC 2.3.1.241). Catalysed by Kdo2-lipid IVA lauroyltransferase/acyltransferase: NYR89_04930.
(10) Lauroyl-KDO2-lipid IV(A) <=> KDO2-lipid A. Tetradecanoyl-[acp] + Lauroyl-KDO2-lipid IV(A) <=> KDO2-lipid A + Acyl-carrier protein (R05075, EC 2.3.1.243). Catalysed by lauroyl-Kdo2-lipid IVA myristoyltransferase: lpxM (NYR89_00700).

Pentose phosphate pathway (Pentose phosphate cycle) (module M00004, partly present)
(1) beta-D-Glucose 6-phosphate <=> D-Glucono-1,5-lactone 6-phosphate. Reaction R02736 (zwf), as in step 1 of module M00006. Alternatively: Reaction R10907 (zwf), as in step 1 of module M00006.
(2) D-Glucono-1,5-lactone 6-phosphate <=> 6-Phospho-D-gluconate. Reaction R02035 (pgl), as in step 2 of module M00006.
(3) 6-Phospho-D-gluconate <=> D-Ribulose 5-phosphate. Reaction R01528 (gnd), as in step 3 of module M00006. Alternatively: Reaction R10221 (gnd), as in step 3 of module M00006.
(4) D-Ribulose 5-phosphate <=> D-Xylulose 5-phosphate (R01529, EC 5.1.3.1). Catalysed by ribulose-phosphate 3-epimerase: rpe (NYR89_08090).
(5) From the product of step 3: D-Ribulose 5-phosphate <=> D-Ribose 5-phosphate. Reaction R01056. No gene is listed for this step.
(6) D-Ribose 5-phosphate + D-Xylulose 5-phosphate <=> Sedoheptulose 7-phosphate + D-Glyceraldehyde 3-phosphate. Reaction R01641. No gene is listed for this step.
(7) Sedoheptulose 7-phosphate + D-Glyceraldehyde 3-phosphate <=> D-Erythrose 4-phosphate + D-Fructose 6-phosphate (R08575, EC 2.2.1.2). Catalysed by transaldolase: tal (NYR89_06655).
(8) D-Erythrose 4-phosphate + D-Xylulose 5-phosphate <=> D-Fructose 6-phosphate + D-Glyceraldehyde 3-phosphate. Reaction R01067. No gene is listed for this step.
(9) D-Fructose 6-phosphate <=> alpha-D-Glucose 6-phosphate. alpha-D-Glucose 6-phosphate <=> D-Fructose 6-phosphate (R13199, EC 5.3.1.9). Catalysed by glucose-6-phosphate isomerase: pgi (NYR89_00825).
(10) alpha-D-Glucose 6-phosphate <=> beta-D-Glucose 6-phosphate (R02739, EC 5.1.3.15, 5.3.1.9). Catalysed by glucose-6-phosphate 1-epimerase: NYR89_07420; glucose-6-phosphate isomerase: pgi.

De novo purine biosynthesis, PRPP + glutamine => IMP (module M00048, partly present)
(1) 5-Phospho-alpha-D-ribose 1-diphosphate + L-Glutamine <=> 5-Phosphoribosylamine. Reaction R01072. No gene is listed for this step.
(2) 5-Phosphoribosylamine <=> 5'-Phosphoribosylglycinamide. ATP + 5-Phosphoribosylamine + Glycine <=> ADP + Orthophosphate + 5'-Phosphoribosylglycinamide (R04144, EC 6.3.4.13). Catalysed by phosphoribosylamine---glycine ligase: purD (NYR89_06230).
(3) 5'-Phosphoribosylglycinamide <=> 5'-Phosphoribosyl-N-formylglycinamide. Formate + ATP + 5'-Phosphoribosylglycinamide <=> ADP + Orthophosphate + 5'-Phosphoribosyl-N-formylglycinamide (R06974, EC 6.3.1.21). Catalysed by phosphoribosylglycinamide formyltransferase 2: purT (NYR89_01580).
(4) 5'-Phosphoribosyl-N-formylglycinamide <=> 2-(Formamido)-N1-(5'-phosphoribosyl)acetamidine. Reaction R04463. No gene is listed for this step.
(5) 2-(Formamido)-N1-(5'-phosphoribosyl)acetamidine <=> Aminoimidazole ribotide. ATP + 2-(Formamido)-N1-(5'-phosphoribosyl)acetamidine <=> ADP + Orthophosphate + Aminoimidazole ribotide (R04208, EC 6.3.3.1). Catalysed by phosphoribosylformylglycinamidine cyclo-ligase: purM (NYR89_01635).
(6) Aminoimidazole ribotide <=> 5-Carboxyamino-1-(5-phospho-D-ribosyl)imidazole. ATP + Aminoimidazole ribotide + HCO3- <=> ADP + Orthophosphate + 5-Carboxyamino-1-(5-phospho-D-ribosyl)imidazole (R07404, EC 6.3.4.18). Catalysed by 5-(carboxyamino)imidazole ribonucleotide synthase: purK (NYR89_03615).
(7) 5-Carboxyamino-1-(5-phospho-D-ribosyl)imidazole <=> 1-(5-Phospho-D-ribosyl)-5-amino-4-imidazolecarboxylate (R07405, EC 5.4.99.18). Catalysed by 5-(carboxyamino)imidazole ribonucleotide mutase: purE (NYR89_03605).
(8) 1-(5-Phospho-D-ribosyl)-5-amino-4-imidazolecarboxylate <=> 1-(5'-Phosphoribosyl)-5-amino-4-(N-succinocarboxamide)-imidazole. ATP + 1-(5-Phospho-D-ribosyl)-5-amino-4-imidazolecarboxylate + L-Aspartate <=> ADP + Orthophosphate + 1-(5'-Phosphoribosyl)-5-amino-4-(N-succinocarboxamide)-imidazole (R04591, EC 6.3.2.6). Catalysed by phosphoribosylaminoimidazole-succinocarboxamide synthase: NYR89_07030.
(9) 1-(5'-Phosphoribosyl)-5-amino-4-(N-succinocarboxamide)-imidazole <=> 1-(5'-Phosphoribosyl)-5-amino-4-imidazolecarboxamide. Reaction R04559. No gene is listed for this step.
(10) 1-(5'-Phosphoribosyl)-5-amino-4-imidazolecarboxamide <=> 1-(5'-Phosphoribosyl)-5-formamido-4-imidazolecarboxamide. 10-Formyltetrahydrofolate + 1-(5'-Phosphoribosyl)-5-amino-4-imidazolecarboxamide <=> Tetrahydrofolate + 1-(5'-Phosphoribosyl)-5-formamido-4-imidazolecarboxamide (R04560, EC 2.1.2.3). Catalysed by phosphoribosylaminoimidazolecarboxamide formyltransferase / IMP cyclohydrolase: purH (NYR89_05170).
(11) 1-(5'-Phosphoribosyl)-5-formamido-4-imidazolecarboxamide <=> IMP. IMP + H2O <=> 1-(5'-Phosphoribosyl)-5-formamido-4-imidazolecarboxamide (R01127, EC 3.5.4.10). Catalysed by phosphoribosylaminoimidazolecarboxamide formyltransferase / IMP cyclohydrolase: purH.

Menaquinone biosynthesis, chorismate (+ polyprenyl-PP) => menaquinol (module M00116, partly present)
(1) Chorismate <=> Isochorismate (R01717, EC 5.4.4.2). Catalysed by menaquinone-specific isochorismate synthase: NYR89_05850.
(2) Isochorismate <=> 2-Succinyl-5-enolpyruvyl-6-hydroxy-3-cyclohexene-1-carboxylate. Isochorismate + 2-Oxoglutarate <=> 2-Succinyl-5-enolpyruvyl-6-hydroxy-3-cyclohexene-1-carboxylate + CO2 (R08165, EC 2.2.1.9). Catalysed by 2-succinyl-5-enolpyruvyl-6-hydroxy-3-cyclohexene-1-carboxylate synthase: menD (NYR89_08560).
(3) 2-Succinyl-5-enolpyruvyl-6-hydroxy-3-cyclohexene-1-carboxylate <=> (1R,6R)-6-Hydroxy-2-succinylcyclohexa-2,4-diene-1-carboxylate. 2-Succinyl-5-enolpyruvyl-6-hydroxy-3-cyclohexene-1-carboxylate <=> (1R,6R)-6-Hydroxy-2-succinylcyclohexa-2,4-diene-1-carboxylate + Pyruvate (R08166, EC 4.2.99.20). Catalysed by 2-succinyl-6-hydroxy-2,4-cyclohexadiene-1-carboxylate synthase: menH (NYR89_08565).
(4) (1R,6R)-6-Hydroxy-2-succinylcyclohexa-2,4-diene-1-carboxylate <=> 2-Succinylbenzoate. 2-Succinylbenzoate + H2O <=> (1R,6R)-6-Hydroxy-2-succinylcyclohexa-2,4-diene-1-carboxylate (R04031, EC 4.2.1.113). Catalysed by o-succinylbenzoate synthase: menC (NYR89_05160).
(5) 2-Succinylbenzoate <=> 2-Succinylbenzoyl-CoA. ATP + 2-Succinylbenzoate + CoA <=> AMP + Diphosphate + 2-Succinylbenzoyl-CoA (R04030, EC 6.2.1.26). Catalysed by o-succinylbenzoate---CoA ligase: menE (NYR89_03240).
(6) 2-Succinylbenzoyl-CoA <=> 1,4-Dihydroxy-2-naphthoyl-CoA. 2-Succinylbenzoyl-CoA <=> 1,4-Dihydroxy-2-naphthoyl-CoA + H2O (R07263, EC 4.1.3.36). Catalysed by naphthoate synthase: menB (NYR89_08070).
(7) 1,4-Dihydroxy-2-naphthoyl-CoA <=> 1,4-Dihydroxy-2-naphthoate. 1,4-Dihydroxy-2-naphthoyl-CoA + H2O <=> 1,4-Dihydroxy-2-naphthoate + CoA (R07262, EC 3.1.2.28). Catalysed by 1,4-dihydroxy-2-naphthoyl-CoA hydrolase: NYR89_09970.
(8) 1,4-Dihydroxy-2-naphthoate + all-trans-Polyprenyl diphosphate <=> Demethylmenaquinol. Reaction R10757. No gene is listed for this step.
(9) Demethylmenaquinol <=> Menaquinol. Demethylmenaquinol + S-Adenosyl-L-methionine <=> Menaquinol + S-Adenosyl-L-homocysteine (R09736, EC 2.1.1.163). Catalysed by demethylmenaquinone methyltransferase / 2-methoxy-6-polyprenyl-1,4-benzoquinol methylase: ubiE (NYR89_07225).

Ubiquinone biosynthesis, prokaryotes, chorismate (+ polyprenyl-PP) => ubiquinol (module M00117, partly present)
(1) Chorismate <=> 4-Hydroxybenzoate. 4-Hydroxybenzoate + Pyruvate <=> Chorismate (R01302, EC 4.1.3.40). Catalysed by chorismate lyase: NYR89_07885.
(2) 4-Hydroxybenzoate + all-trans-Polyprenyl diphosphate <=> 4-Hydroxy-3-polyprenylbenzoate. all-trans-Polyprenyl diphosphate + 4-Hydroxybenzoate <=> 4-Hydroxy-3-polyprenylbenzoate + Diphosphate (R05000, EC 2.5.1.39). Catalysed by 4-hydroxybenzoate polyprenyltransferase: ubiA (NYR89_04510).
(3) 4-Hydroxy-3-polyprenylbenzoate <=> 2-Polyprenylphenol. 2-Polyprenylphenol + CO2 <=> 4-Hydroxy-3-polyprenylbenzoate (R04985, EC 4.1.1.98). Catalysed by 4-hydroxy-3-polyprenylbenzoate decarboxylase: ubiD (NYR89_10110); flavin prenyltransferase: NYR89_03200.
(4) 2-Polyprenylphenol <=> 2-Polyprenyl-6-hydroxyphenol. 2-Polyprenylphenol + NADPH + H+ + Oxygen <=> 2-Polyprenyl-6-hydroxyphenol + NADP+ + H2O (R08768, EC 1.14.13.240). Catalysed by 2-polyprenylphenol 6-hydroxylase: NYR89_02235.
(5) 2-Polyprenyl-6-hydroxyphenol <=> 2-Polyprenyl-6-methoxyphenol. 2-Polyprenyl-6-hydroxyphenol + S-Adenosyl-L-methionine <=> 2-Polyprenyl-6-methoxyphenol + S-Adenosyl-L-homocysteine (R08769, EC 2.1.1.222). Catalysed by 2-polyprenyl-6-hydroxyphenyl methylase / 3-demethylubiquinone-9 3-methyltransferase: ubiG (NYR89_05465).
(6) 2-Polyprenyl-6-methoxyphenol <=> 2-Methoxy-6-all-trans-polyprenyl-1,4-benzoquinol. 2-Polyprenyl-6-methoxyphenol + Oxygen <=> 2-Methoxy-6-all-trans-polyprenyl-1,4-benzoquinol + H2O (R12658, EC 1.14.13.-). Catalysed by 2-octaprenyl-6-methoxyphenol hydroxylase: ubiH (NYR89_02215).
(7) 2-Methoxy-6-all-trans-polyprenyl-1,4-benzoquinol <=> 5-Methoxy-2-methyl-3-(all-trans-polyprenyl)benzene-1,4-diol. S-Adenosyl-L-methionine + 2-Methoxy-6-all-trans-polyprenyl-1,4-benzoquinol <=> S-Adenosyl-L-homocysteine + 5-Methoxy-2-methyl-3-(all-trans-polyprenyl)benzene-1,4-diol (R09737, EC 2.1.1.201). Catalysed by demethylmenaquinone methyltransferase / 2-methoxy-6-polyprenyl-1,4-benzoquinol methylase: ubiE.
(8) 5-Methoxy-2-methyl-3-(all-trans-polyprenyl)benzene-1,4-diol <=> 3-Demethylubiquinol. Reaction R12067. No gene is listed for this step.
(9) 3-Demethylubiquinol <=> Ubiquinol. S-Adenosyl-L-methionine + 3-Demethylubiquinol <=> S-Adenosyl-L-homocysteine + Ubiquinol (R12657, EC 2.1.1.64). Catalysed by 2-polyprenyl-6-hydroxyphenyl methylase / 3-demethylubiquinone-9 3-methyltransferase: ubiG.

Lysine biosynthesis, succinyl-DAP pathway, aspartate => lysine (module M00016, partly present)
(1) L-Aspartate <=> 4-Phospho-L-aspartate. ATP + L-Aspartate <=> ADP + 4-Phospho-L-aspartate (R00480, EC 2.7.2.4). Catalysed by aspartate kinase: lysC (NYR89_03870).
(2) 4-Phospho-L-aspartate <=> L-Aspartate 4-semialdehyde. L-Aspartate 4-semialdehyde + Orthophosphate + NADP+ <=> 4-Phospho-L-aspartate + NADPH + H+ (R02291, EC 1.2.1.11). Catalysed by aspartate-semialdehyde dehydrogenase: asd (NYR89_00025).
(3) L-Aspartate 4-semialdehyde <=> (2S,4S)-4-Hydroxy-2,3,4,5-tetrahydrodipicolinate. Reaction R10147. No gene is listed for this step.
